A KEGG organism pathway
Organism: Chaetura pelagica (chimney swift) (Eukaryotes > Animals > Birds > other Neoaves) (part 1 of 2)
The steps and any description are KEGG's general ones. This genome's genes are matched to them by orthology.

[Reaction sequence 1]
Step 1: Acetyl-[acyl-carrier protein] + Malonyl-[acyl-carrier protein] => Acetoacetyl-[acp]. Acetyl-[acyl-carrier protein] + Malonyl-[acyl-carrier protein] <=> Acetoacetyl-[acp] + CO2 + Acyl-carrier protein (R04355, EC 2.3.1.179, 2.3.1.85). Catalysed by fatty acid synthase, animal type: FASN (104398526); 3-oxoacyl-[acyl-carrier-protein] synthase II: OXSM (104397538).
Step 2: Acetoacetyl-[acp] => (3R)-3-Hydroxybutanoyl-[acyl-carrier protein]. (3R)-3-Hydroxybutanoyl-[acyl-carrier protein] + NADP+ <=> Acetoacetyl-[acp] + NADPH + H+ (R04533, EC 2.3.1.85, 1.1.1.-). Catalysed by fatty acid synthase, animal type: FASN; carbonyl reductase 4 / 3-oxoacyl-[acyl-carrier protein] reductase beta subunit: CBR4 (104387223).
Step 3: (3R)-3-Hydroxybutanoyl-[acyl-carrier protein] => But-2-enoyl-[acyl-carrier protein]. (3R)-3-Hydroxybutanoyl-[acyl-carrier protein] <=> But-2-enoyl-[acyl-carrier protein] + H2O (R04428, EC 2.3.1.85). Catalysed by fatty acid synthase, animal type: FASN.
Step 4: But-2-enoyl-[acyl-carrier protein] => Butyryl-[acp]. Butyryl-[acp] + NADP+ <=> But-2-enoyl-[acyl-carrier protein] + NADPH + H+ (R04430, EC 2.3.1.85, 1.3.1.-). Catalysed by fatty acid synthase, animal type: FASN; mitochondrial enoyl-[acyl-carrier protein] reductase / trans-2-enoyl-CoA reductase: MECR (104398216).
Step 5: Butyryl-[acp] + Malonyl-[acyl-carrier protein] => 3-Oxohexanoyl-[acp]. Butyryl-[acp] + Malonyl-[acyl-carrier protein] <=> 3-Oxohexanoyl-[acp] + CO2 + Acyl-carrier protein (R04952, EC 2.3.1.179, 2.3.1.85). Catalysed by fatty acid synthase, animal type: FASN; 3-oxoacyl-[acyl-carrier-protein] synthase II: OXSM.
Step 6: 3-Oxohexanoyl-[acp] => (3R)-3-Hydroxyhexanoyl-[acyl-carrier protein]. (3R)-3-Hydroxyhexanoyl-[acyl-carrier protein] + NADP+ <=> 3-Oxohexanoyl-[acp] + NADPH + H+ (R04953, EC 2.3.1.85, 1.1.1.-). Catalysed by fatty acid synthase, animal type: FASN; carbonyl reductase 4 / 3-oxoacyl-[acyl-carrier protein] reductase beta subunit: CBR4.
Step 7: (3R)-3-Hydroxyhexanoyl-[acyl-carrier protein] => trans-Hex-2-enoyl-[acp]. (3R)-3-Hydroxyhexanoyl-[acyl-carrier protein] <=> trans-Hex-2-enoyl-[acp] + H2O (R04954, EC 2.3.1.85). Catalysed by fatty acid synthase, animal type: FASN.
Step 8: trans-Hex-2-enoyl-[acp] => Hexanoyl-[acp]. Hexanoyl-[acp] + NADP+ <=> trans-Hex-2-enoyl-[acp] + NADPH + H+ (R04956, EC 2.3.1.85, 1.3.1.-). Catalysed by fatty acid synthase, animal type: FASN; mitochondrial enoyl-[acyl-carrier protein] reductase / trans-2-enoyl-CoA reductase: MECR.
Step 9: Hexanoyl-[acp] + Malonyl-[acyl-carrier protein] => 3-Oxooctanoyl-[acp]. Hexanoyl-[acp] + Malonyl-[acyl-carrier protein] <=> 3-Oxooctanoyl-[acp] + CO2 + Acyl-carrier protein (R04957, EC 2.3.1.179, 2.3.1.85). Catalysed by fatty acid synthase, animal type: FASN; 3-oxoacyl-[acyl-carrier-protein] synthase II: OXSM.
Step 10: 3-Oxooctanoyl-[acp] => (3R)-3-Hydroxyoctanoyl-[acyl-carrier protein]. (3R)-3-Hydroxyoctanoyl-[acyl-carrier protein] + NADP+ <=> 3-Oxooctanoyl-[acp] + NADPH + H+ (R04536, EC 2.3.1.85, 1.1.1.-). Catalysed by fatty acid synthase, animal type: FASN; carbonyl reductase 4 / 3-oxoacyl-[acyl-carrier protein] reductase beta subunit: CBR4.
Step 11: (3R)-3-Hydroxyoctanoyl-[acyl-carrier protein] => trans-Oct-2-enoyl-[acp]. (3R)-3-Hydroxyoctanoyl-[acyl-carrier protein] <=> trans-Oct-2-enoyl-[acp] + H2O (R04537, EC 2.3.1.85). Catalysed by fatty acid synthase, animal type: FASN.
Step 12: trans-Oct-2-enoyl-[acp] => Octanoyl-[acp]. Octanoyl-[acp] + NADP+ <=> trans-Oct-2-enoyl-[acp] + NADPH + H+ (R04959, EC 2.3.1.85, 1.3.1.-). Catalysed by fatty acid synthase, animal type: FASN; mitochondrial enoyl-[acyl-carrier protein] reductase / trans-2-enoyl-CoA reductase: MECR.
Step 13: Octanoyl-[acp] + Malonyl-[acyl-carrier protein] => 3-Oxodecanoyl-[acp]. Octanoyl-[acp] + Malonyl-[acyl-carrier protein] <=> 3-Oxodecanoyl-[acp] + CO2 + Acyl-carrier protein (R04960, EC 2.3.1.179, 2.3.1.85). Catalysed by fatty acid synthase, animal type: FASN; 3-oxoacyl-[acyl-carrier-protein] synthase II: OXSM.
Step 14: 3-Oxodecanoyl-[acp] => (3R)-3-Hydroxydecanoyl-[acyl-carrier protein]. (3R)-3-Hydroxydecanoyl-[acyl-carrier protein] + NADP+ <=> 3-Oxodecanoyl-[acp] + NADPH (R04534, EC 2.3.1.85, 1.1.1.-). Catalysed by fatty acid synthase, animal type: FASN; carbonyl reductase 4 / 3-oxoacyl-[acyl-carrier protein] reductase beta subunit: CBR4.
Step 15: (3R)-3-Hydroxydecanoyl-[acyl-carrier protein] => trans-Dec-2-enoyl-[acp]. (3R)-3-Hydroxydecanoyl-[acyl-carrier protein] <=> trans-Dec-2-enoyl-[acp] + H2O (R04535, EC 2.3.1.85). Catalysed by fatty acid synthase, animal type: FASN.
Step 16: trans-Dec-2-enoyl-[acp] => Decanoyl-[acp]. Decanoyl-[acp] + NADP+ <=> trans-Dec-2-enoyl-[acp] + NADPH + H+ (R04962, EC 2.3.1.85, 1.3.1.-). Catalysed by fatty acid synthase, animal type: FASN; mitochondrial enoyl-[acyl-carrier protein] reductase / trans-2-enoyl-CoA reductase: MECR.
Step 17: Decanoyl-[acp] + Malonyl-[acyl-carrier protein] => 3-Oxododecanoyl-[acp]. Decanoyl-[acp] + Malonyl-[acyl-carrier protein] <=> 3-Oxododecanoyl-[acp] + CO2 + Acyl-carrier protein (R04963, EC 2.3.1.179, 2.3.1.85). Catalysed by fatty acid synthase, animal type: FASN; 3-oxoacyl-[acyl-carrier-protein] synthase II: OXSM.
Step 18: 3-Oxododecanoyl-[acp] => (3R)-3-Hydroxydodecanoyl-[acyl-carrier protein]. (3R)-3-Hydroxydodecanoyl-[acyl-carrier protein] + NADP+ <=> 3-Oxododecanoyl-[acp] + NADPH + H+ (R04964, EC 2.3.1.85, 1.1.1.-). Catalysed by fatty acid synthase, animal type: FASN; carbonyl reductase 4 / 3-oxoacyl-[acyl-carrier protein] reductase beta subunit: CBR4.
Step 19: (3R)-3-Hydroxydodecanoyl-[acyl-carrier protein] => trans-Dodec-2-enoyl-[acp]. (3R)-3-Hydroxydodecanoyl-[acyl-carrier protein] <=> trans-Dodec-2-enoyl-[acp] + H2O (R04965, EC 2.3.1.85). Catalysed by fatty acid synthase, animal type: FASN.
Step 20: trans-Dodec-2-enoyl-[acp] => Dodecanoyl-[acyl-carrier protein]. Dodecanoyl-[acyl-carrier protein] + NADP+ <=> trans-Dodec-2-enoyl-[acp] + NADPH + H+ (R04725, EC 2.3.1.85, 1.3.1.-). Catalysed by fatty acid synthase, animal type: FASN; mitochondrial enoyl-[acyl-carrier protein] reductase / trans-2-enoyl-CoA reductase: MECR.
Step 21: Dodecanoyl-[acyl-carrier protein] + Malonyl-[acyl-carrier protein] => 3-Oxotetradecanoyl-[acp]. Dodecanoyl-[acyl-carrier protein] + Malonyl-[acyl-carrier protein] <=> 3-Oxotetradecanoyl-[acp] + CO2 + Acyl-carrier protein (R04726, EC 2.3.1.179, 2.3.1.85). Catalysed by fatty acid synthase, animal type: FASN; 3-oxoacyl-[acyl-carrier-protein] synthase II: OXSM.
Step 22: 3-Oxotetradecanoyl-[acp] => (3R)-3-Hydroxytetradecanoyl-[acyl-carrier protein]. (3R)-3-Hydroxytetradecanoyl-[acyl-carrier protein] + NADP+ <=> 3-Oxotetradecanoyl-[acp] + NADPH + H+ (R04566, EC 2.3.1.85, 1.1.1.-). Catalysed by fatty acid synthase, animal type: FASN; carbonyl reductase 4 / 3-oxoacyl-[acyl-carrier protein] reductase beta subunit: CBR4.
Step 23: (3R)-3-Hydroxytetradecanoyl-[acyl-carrier protein] => trans-Tetradec-2-enoyl-[acp]. (3R)-3-Hydroxytetradecanoyl-[acyl-carrier protein] <=> trans-Tetradec-2-enoyl-[acp] + H2O (R04568, EC 2.3.1.85). Catalysed by fatty acid synthase, animal type: FASN.
Step 24: trans-Tetradec-2-enoyl-[acp] => Tetradecanoyl-[acp]. Tetradecanoyl-[acp] + NADP+ <=> trans-Tetradec-2-enoyl-[acp] + NADPH + H+ (R04967, EC 2.3.1.85, 1.3.1.-). Catalysed by fatty acid synthase, animal type: FASN; mitochondrial enoyl-[acyl-carrier protein] reductase / trans-2-enoyl-CoA reductase: MECR.
Step 25: Tetradecanoyl-[acp] + Malonyl-[acyl-carrier protein] => 3-Oxohexadecanoyl-[acp]. Tetradecanoyl-[acp] + Malonyl-[acyl-carrier protein] <=> 3-Oxohexadecanoyl-[acp] + CO2 + Acyl-carrier protein (R04968, EC 2.3.1.179, 2.3.1.85). Catalysed by fatty acid synthase, animal type: FASN; 3-oxoacyl-[acyl-carrier-protein] synthase II: OXSM.
Step 26: 3-Oxohexadecanoyl-[acp] => (3R)-3-Hydroxypalmitoyl-[acyl-carrier protein]. (3R)-3-Hydroxypalmitoyl-[acyl-carrier protein] + NADP+ <=> 3-Oxohexadecanoyl-[acp] + NADPH + H+ (R04543, EC 2.3.1.85, 1.1.1.-). Catalysed by fatty acid synthase, animal type: FASN; carbonyl reductase 4 / 3-oxoacyl-[acyl-carrier protein] reductase beta subunit: CBR4.
Step 27: (3R)-3-Hydroxypalmitoyl-[acyl-carrier protein] => trans-Hexadec-2-enoyl-[acp]. (3R)-3-Hydroxypalmitoyl-[acyl-carrier protein] <=> trans-Hexadec-2-enoyl-[acp] + H2O (R04544, EC 2.3.1.85). Catalysed by fatty acid synthase, animal type: FASN.
Step 28: trans-Hexadec-2-enoyl-[acp] => Hexadecanoyl-[acp]. Hexadecanoyl-[acp] + NADP+ <=> trans-Hexadec-2-enoyl-[acp] + NADPH + H+ (R04970, EC 2.3.1.85, 1.3.1.-). Catalysed by fatty acid synthase, animal type: FASN; mitochondrial enoyl-[acyl-carrier protein] reductase / trans-2-enoyl-CoA reductase: MECR.

[Reaction sequence 2]
Step 1: Palmitoyl-CoA => trans-Hexadec-2-enoyl-CoA. Palmitoyl-CoA + FAD <=> trans-Hexadec-2-enoyl-CoA + FADH2 (R01279, EC 1.3.3.6, 1.3.8.7, 1.3.8.8). Catalysed by acyl-CoA oxidase: ACOX3 (104391049), ACOX1 (104393238); acyl-CoA dehydrogenase: ACADM (104386042); long-chain-acyl-CoA dehydrogenase: ACADL (104388092).
Step 2: trans-Hexadec-2-enoyl-CoA <=> (S)-3-Hydroxyhexadecanoyl-CoA. (S)-3-Hydroxyhexadecanoyl-CoA <=> trans-Hexadec-2-enoyl-CoA + H2O (R04738, EC 4.2.1.17). Catalysed by enoyl-CoA hydratase / 3-hydroxyacyl-CoA dehydrogenase / 3,2-trans-enoyl-CoA isomerase: EHHADH (104385120); enoyl-CoA hydratase / long-chain 3-hydroxyacyl-CoA dehydrogenase: HADHA (104392771).
Step 3: (S)-3-Hydroxyhexadecanoyl-CoA <=> 3-Oxopalmitoyl-CoA. (S)-3-Hydroxyhexadecanoyl-CoA + NAD+ <=> 3-Oxopalmitoyl-CoA + NADH + H+ (R04737, EC 1.1.1.211, 1.1.1.35). Catalysed by 3-hydroxyacyl-CoA dehydrogenase: HADH (104394509); enoyl-CoA hydratase / 3-hydroxyacyl-CoA dehydrogenase / 3,2-trans-enoyl-CoA isomerase: EHHADH; enoyl-CoA hydratase / long-chain 3-hydroxyacyl-CoA dehydrogenase: HADHA.
Step 4: 3-Oxopalmitoyl-CoA <=> Tetradecanoyl-CoA + Acetyl-CoA. Tetradecanoyl-CoA + Acetyl-CoA <=> CoA + 3-Oxopalmitoyl-CoA (R03991, EC 2.3.1.16). Catalysed by acetyl-CoA acyltransferase 2: 104392324, ACAA2 (104398396); acetyl-CoA acyltransferase: HADHB (104392737); acetyl-CoA acyltransferase 1: ACAA1 (104396173).
Step 5: Tetradecanoyl-CoA => trans-Tetradec-2-enoyl-CoA. Tetradecanoyl-CoA + FAD <=> trans-Tetradec-2-enoyl-CoA + FADH2 (R03990, EC 1.3.3.6, 1.3.8.7, 1.3.8.8). Catalysed by acyl-CoA oxidase: ACOX3, ACOX1; acyl-CoA dehydrogenase: ACADM; long-chain-acyl-CoA dehydrogenase: ACADL.
Step 6: trans-Tetradec-2-enoyl-CoA <=> (S)-3-Hydroxytetradecanoyl-CoA. (S)-3-Hydroxytetradecanoyl-CoA <=> trans-Tetradec-2-enoyl-CoA + H2O (R04740, EC 4.2.1.17). Catalysed by enoyl-CoA hydratase / 3-hydroxyacyl-CoA dehydrogenase / 3,2-trans-enoyl-CoA isomerase: EHHADH; enoyl-CoA hydratase / long-chain 3-hydroxyacyl-CoA dehydrogenase: HADHA.
Step 7: (S)-3-Hydroxytetradecanoyl-CoA <=> 3-Oxotetradecanoyl-CoA. (S)-3-Hydroxytetradecanoyl-CoA + NAD+ <=> 3-Oxotetradecanoyl-CoA + NADH (R04739, EC 1.1.1.211, 1.1.1.35). Catalysed by 3-hydroxyacyl-CoA dehydrogenase: HADH; enoyl-CoA hydratase / 3-hydroxyacyl-CoA dehydrogenase / 3,2-trans-enoyl-CoA isomerase: EHHADH; enoyl-CoA hydratase / long-chain 3-hydroxyacyl-CoA dehydrogenase: HADHA.
Step 8: 3-Oxotetradecanoyl-CoA <=> Lauroyl-CoA + Acetyl-CoA. Lauroyl-CoA + Acetyl-CoA <=> CoA + 3-Oxotetradecanoyl-CoA (R03858, EC 2.3.1.16). Catalysed by acetyl-CoA acyltransferase 2: 104392324, ACAA2; acetyl-CoA acyltransferase: HADHB; acetyl-CoA acyltransferase 1: ACAA1.
Step 9: Lauroyl-CoA => 2-trans-Dodecenoyl-CoA. Lauroyl-CoA + FAD <=> 2-trans-Dodecenoyl-CoA + FADH2 (R03857, EC 1.3.3.6, 1.3.8.7, 1.3.8.8). Catalysed by acyl-CoA oxidase: ACOX3, ACOX1; acyl-CoA dehydrogenase: ACADM; long-chain-acyl-CoA dehydrogenase: ACADL.
Step 10: 2-trans-Dodecenoyl-CoA <=> (S)-3-Hydroxydodecanoyl-CoA. (S)-3-Hydroxydodecanoyl-CoA <=> 2-trans-Dodecenoyl-CoA + H2O (R04170, EC 4.2.1.17). Catalysed by enoyl-CoA hydratase / 3-hydroxyacyl-CoA dehydrogenase / 3,2-trans-enoyl-CoA isomerase: EHHADH; enoyl-CoA hydratase / long-chain 3-hydroxyacyl-CoA dehydrogenase: HADHA.
Step 11: (S)-3-Hydroxydodecanoyl-CoA <=> 3-Oxododecanoyl-CoA. (S)-3-Hydroxydodecanoyl-CoA + NAD+ <=> 3-Oxododecanoyl-CoA + NADH + H+ (R04741, EC 1.1.1.211, 1.1.1.35). Catalysed by 3-hydroxyacyl-CoA dehydrogenase: HADH; enoyl-CoA hydratase / 3-hydroxyacyl-CoA dehydrogenase / 3,2-trans-enoyl-CoA isomerase: EHHADH; enoyl-CoA hydratase / long-chain 3-hydroxyacyl-CoA dehydrogenase: HADHA.
Step 12: 3-Oxododecanoyl-CoA <=> Decanoyl-CoA + Acetyl-CoA. Decanoyl-CoA + Acetyl-CoA <=> CoA + 3-Oxododecanoyl-CoA (R04742, EC 2.3.1.16). Catalysed by acetyl-CoA acyltransferase 2: 104392324, ACAA2; acetyl-CoA acyltransferase: HADHB; acetyl-CoA acyltransferase 1: ACAA1.
Step 13: Decanoyl-CoA => trans-Dec-2-enoyl-CoA. Decanoyl-CoA + FAD <=> trans-Dec-2-enoyl-CoA + FADH2 (R04754, EC 1.3.3.6, 1.3.8.7, 1.3.8.8). Catalysed by acyl-CoA oxidase: ACOX3, ACOX1; acyl-CoA dehydrogenase: ACADM; long-chain-acyl-CoA dehydrogenase: ACADL.
Step 14: trans-Dec-2-enoyl-CoA <=> (S)-Hydroxydecanoyl-CoA. (S)-Hydroxydecanoyl-CoA <=> trans-Dec-2-enoyl-CoA + H2O (R04744, EC 4.2.1.17). Catalysed by enoyl-CoA hydratase / 3-hydroxyacyl-CoA dehydrogenase / 3,2-trans-enoyl-CoA isomerase: EHHADH; enoyl-CoA hydratase / long-chain 3-hydroxyacyl-CoA dehydrogenase: HADHA.
Step 15: (S)-Hydroxydecanoyl-CoA <=> 3-Oxodecanoyl-CoA. (S)-Hydroxydecanoyl-CoA + NAD+ <=> 3-Oxodecanoyl-CoA + NADH + H+ (R04743, EC 1.1.1.211, 1.1.1.35). Catalysed by 3-hydroxyacyl-CoA dehydrogenase: HADH; enoyl-CoA hydratase / 3-hydroxyacyl-CoA dehydrogenase / 3,2-trans-enoyl-CoA isomerase: EHHADH; enoyl-CoA hydratase / long-chain 3-hydroxyacyl-CoA dehydrogenase: HADHA.
Step 16: 3-Oxodecanoyl-CoA <=> Octanoyl-CoA + Acetyl-CoA. Octanoyl-CoA + Acetyl-CoA <=> CoA + 3-Oxodecanoyl-CoA (R03778, EC 2.3.1.16). Catalysed by acetyl-CoA acyltransferase 2: 104392324, ACAA2; acetyl-CoA acyltransferase: HADHB; acetyl-CoA acyltransferase 1: ACAA1.
Step 17: Octanoyl-CoA => trans-Oct-2-enoyl-CoA. Octanoyl-CoA + FAD <=> trans-Oct-2-enoyl-CoA + FADH2 (R03777, EC 1.3.3.6, 1.3.8.7, 1.3.8.8). Catalysed by acyl-CoA oxidase: ACOX3, ACOX1; acyl-CoA dehydrogenase: ACADM; long-chain-acyl-CoA dehydrogenase: ACADL.
Step 18: trans-Oct-2-enoyl-CoA <=> (S)-3-Hydroxyoctanoyl-CoA. (S)-3-Hydroxyoctanoyl-CoA <=> trans-Oct-2-enoyl-CoA + H2O (R04746, EC 4.2.1.17). Catalysed by enoyl-CoA hydratase / 3-hydroxyacyl-CoA dehydrogenase / 3,2-trans-enoyl-CoA isomerase: EHHADH; enoyl-CoA hydratase / long-chain 3-hydroxyacyl-CoA dehydrogenase: HADHA.
Step 19: (S)-3-Hydroxyoctanoyl-CoA <=> 3-Oxooctanoyl-CoA. (S)-3-Hydroxyoctanoyl-CoA + NAD+ <=> 3-Oxooctanoyl-CoA + NADH + H+ (R04745, EC 1.1.1.211, 1.1.1.35). Catalysed by 3-hydroxyacyl-CoA dehydrogenase: HADH; enoyl-CoA hydratase / 3-hydroxyacyl-CoA dehydrogenase / 3,2-trans-enoyl-CoA isomerase: EHHADH; enoyl-CoA hydratase / long-chain 3-hydroxyacyl-CoA dehydrogenase: HADHA.
Step 20: 3-Oxooctanoyl-CoA <=> Hexanoyl-CoA + Acetyl-CoA. Hexanoyl-CoA + Acetyl-CoA <=> CoA + 3-Oxooctanoyl-CoA (R04747, EC 2.3.1.16). Catalysed by acetyl-CoA acyltransferase 2: 104392324, ACAA2; acetyl-CoA acyltransferase: HADHB; acetyl-CoA acyltransferase 1: ACAA1.
Step 21: Hexanoyl-CoA => trans-Hex-2-enoyl-CoA. Hexanoyl-CoA + FAD <=> trans-Hex-2-enoyl-CoA + FADH2 (R04751, EC 1.3.3.6, 1.3.8.1, 1.3.8.5, 1.3.8.7, 1.3.8.8). Catalysed by acyl-CoA oxidase: ACOX3, ACOX1; butyryl-CoA dehydrogenase: ACADS (104395181); acyl-CoA dehydrogenase: ACADM; long-chain-acyl-CoA dehydrogenase: ACADL; short-chain 2-methylacyl-CoA dehydrogenase: ACADSB (104389136).
Step 22: trans-Hex-2-enoyl-CoA <=> (S)-Hydroxyhexanoyl-CoA. (S)-Hydroxyhexanoyl-CoA <=> trans-Hex-2-enoyl-CoA + H2O (R04749, EC 4.2.1.17). Catalysed by enoyl-CoA hydratase / 3-hydroxyacyl-CoA dehydrogenase / 3,2-trans-enoyl-CoA isomerase: EHHADH; enoyl-CoA hydratase / long-chain 3-hydroxyacyl-CoA dehydrogenase: HADHA.
Step 23: (S)-Hydroxyhexanoyl-CoA <=> 3-Oxohexanoyl-CoA. (S)-Hydroxyhexanoyl-CoA + NAD+ <=> 3-Oxohexanoyl-CoA + NADH + H+ (R04748, EC 1.1.1.211, 1.1.1.35). Catalysed by 3-hydroxyacyl-CoA dehydrogenase: HADH; enoyl-CoA hydratase / 3-hydroxyacyl-CoA dehydrogenase / 3,2-trans-enoyl-CoA isomerase: EHHADH; enoyl-CoA hydratase / long-chain 3-hydroxyacyl-CoA dehydrogenase: HADHA.
Step 24: 3-Oxohexanoyl-CoA <=> Butanoyl-CoA + Acetyl-CoA. Acetyl-CoA + Butanoyl-CoA <=> CoA + 3-Oxohexanoyl-CoA (R01177, EC 2.3.1.16, 2.3.1.9). Catalysed by acetyl-CoA C-acetyltransferase: ACAT1 (104390318), ACAT2 (104390786); acetyl-CoA acyltransferase 2: 104392324, ACAA2; acetyl-CoA acyltransferase: HADHB; acetyl-CoA acyltransferase 1: ACAA1.
Step 25: Butanoyl-CoA <=> Crotonoyl-CoA. Butanoyl-CoA + FAD <=> FADH2 + Crotonoyl-CoA (R01175, EC 1.3.3.6, 1.3.8.1, 1.3.8.7). Catalysed by acyl-CoA oxidase: ACOX3, ACOX1; butyryl-CoA dehydrogenase: ACADS; acyl-CoA dehydrogenase: ACADM; short-chain 2-methylacyl-CoA dehydrogenase: ACADSB.

Name of this pathway: Fatty acid metabolism - Chaetura pelagica (chimney swift)
KEGG pathway cpea01212
Class: Pathway map
